Organism: Homo sapiens
Category: Metabolic

Summary
A triglyceride (TG, triacylglycerol, TAG, or triacylglyceride) is an ester derived from glycerol and three fatty acids. Triglycerides are the main constituents of body fat in humans and other animals, as well as vegetable fat. They are also present in the blood to enable the bidirectional transference of adipose fat and blood glucose from the liver, and are a major component of human skin oils. (Wikipedia) De novo biosynthesis of triglycerides is also known as the phosphatidic acid pathway, and it is mainly associated with the liver and adipose tissue. All membrane-localized enzymes are coloured dark green in the image. First, dihydroxyacetone phosphate (or glycerone phosphate) from glycolysis is used by the cytosolic enzyme glycerol-3-phosphate dehydrogenase [NAD(+)] to synthesize sn-glycerol 3-phosphate. Second, the mitochondrial outer membrane enzyme glycerol-3-phosphate acyltransferase esterifies an acyl-group to the sn-1 position of sn-glycerol 3-phosphate to form 1-acyl-sn-glycerol 3-phosphate (lysophosphatidic acid or LPA). The next three steps are localized to the endoplasmic reticulum membrane. The enzyme 1-acyl-sn-glycerol-3-phosphate acyltransferase converts LPA into phosphatidic acid (1,2-diacyl-sn-glycerol 3-phosphate) by esterifying an acyl-group to the sn-2 position of the glycerol backbone. Next, magnesium-dependent phosphatidate phosphatase catalyzes the conversion of phosphatidic acid into diacylglycerol. Last, the enzyme diacylglycerol O-acyltransferase synthesizes triacylglycerol from diacylglycerol and a fatty acyl-CoA.

Proteins
Glycerol-3-phosphate acyltransferase 1, mitochondrial (GPAM, Q9HCL2); Glycerol-3-phosphate dehydrogenase [NAD(+)], cytoplasmic (GPD1, P21695); 1-acyl-sn-glycerol-3-phosphate acyltransferase alpha (AGPAT1, Q99943); Diacylglycerol O-acyltransferase 1 (DGAT1, O75907); Phosphatidate phosphatase LPIN1 (LPIN1, Q14693)

Metabolites
Coenzyme A; DG(24:0/20:4(8Z,11Z,14Z,17Z)/0:0); Dihydroxyacetone phosphate; Docosadienoyl-CoA; Eicosatetraenoyl-CoA; Glycerol 3-phosphate; Hydrogen Ion; LPA(24:0/0:0); NAD; NADH; PA(24:0/20:4(8Z,11Z,14Z,17Z)); Phosphate; TG(24:0/20:4(8Z,11Z,14Z,17Z)/22:2(13Z,16Z)); Tetracosanoyl-CoA; Water

Steps
1. NADH + Dihydroxyacetone phosphate + Hydrogen Ion => NAD + Glycerol 3-phosphate; catalyst: Glycerol-3-phosphate dehydrogenase [NAD(+)], cytoplasmic (GPD1)
2. Tetracosanoyl-CoA + Glycerol 3-phosphate => Coenzyme A + LPA(24:0/0:0); catalyst: Glycerol-3-phosphate acyltransferase 1, mitochondrial (GPAM)
3. LPA(24:0/0:0) + Eicosatetraenoyl-CoA => Coenzyme A + PA(24:0/20:4(8Z,11Z,14Z,17Z)); catalyst: 1-acyl-sn-glycerol-3-phosphate acyltransferase alpha (AGPAT1)
4. Water + PA(24:0/20:4(8Z,11Z,14Z,17Z)) => DG(24:0/20:4(8Z,11Z,14Z,17Z)/0:0) + Phosphate; catalyst: Phosphatidate phosphatase LPIN1 (LPIN1)
5. DG(24:0/20:4(8Z,11Z,14Z,17Z)/0:0) + Docosadienoyl-CoA => Coenzyme A + TG(24:0/20:4(8Z,11Z,14Z,17Z)/22:2(13Z,16Z)); catalyst: Diacylglycerol O-acyltransferase 1 (DGAT1)

Linked pathways
Glycolysis via Dihydroxyacetone phosphate

References
PMID 18238778, PMID 21873652, PMID 16214399, PMID 8944226, PMID 24549054, PMID 7772607, PMID 14702039, PMID 17974005

Pathway: De Novo Triacylglycerol Biosynthesis TG(24:0/20:4(8Z,11Z,14Z,17Z)/22:2(13Z,16Z)) (SMP0020567, PW021442)